Cardiolipin Biosynthesis CL(13:0/i-14:0/a-15:0/16:0) (SMP0271937)

Organism: Mus musculus
Category: Metabolite Pathway / Metabolic

Description:
Cardiolipin (CL) is an important component of the inner mitochondrial membrane where it constitutes about 20% of the total lipid composition. It is essential for the optimal function of numerous enzymes that are involved in mitochondrial energy metabolism (Wikipedia). Cardiolipin biosynthesis occurs mainly in the mitochondria, but there also exists an alternative synthesis route for CDP-diacylglycerol that takes place in the endoplasmic reticulum. This second route may supplement this pathway. All membrane-localized enzymes are coloured dark green in the image. First, dihydroxyacetone phosphate (or glycerone phosphate) from glycolysis is used by the cytosolic enzyme glycerol-3-phosphate dehydrogenase [NAD(+)] to synthesize sn-glycerol 3-phosphate. Second, the mitochondrial outer membrane enzyme glycerol-3-phosphate acyltransferase esterifies an acyl-group to the sn-1 position of sn-glycerol 3-phosphate to form 1-acyl-sn-glycerol 3-phosphate (lysophosphatidic acid or LPA). Third, the enzyme 1-acyl-sn-glycerol-3-phosphate acyltransferase converts LPA into phosphatidic acid (PA or 1,2-diacyl-sn-glycerol 3-phosphate) by esterifying an acyl-group to the sn-2 position of the glycerol backbone. PA is then transferred to the inner mitochondrial membrane to continue cardiolipin synthesis. Fourth, magnesium-dependent phosphatidate cytidylyltransferase catalyzes the conversion of PA into CDP-diacylglycerol. Fifth, CDP-diacylglycerol--glycerol-3-phosphate 3-phosphatidyltransferase synthesizes phosphatidylglycerophosphate (PGP). Sixth, phosphatidylglycerophosphatase and protein-tyrosine phosphatase dephosphorylates PGP to form phosphatidylglycerol (PG). Last, cardiolipin synthase catalyzes the synthesis of cardiolipin by transferring a phosphatidyl group from a second CDP-diacylglycerol to PG. It requires a divalent metal cation cofactor.

References:
PMID 3027100, PMID 3755721, PMID 3015943, PMID 1721057, PMID 16682971, PMID 16141072